# Biotin metabolism - Haemophilus influenzae C486
KEGG pathway hic00780
Organism: Haemophilus influenzae C486 (Prokaryotes > Bacteria > other Gammaproteobacteria > Haemophilus)
The steps and any description are KEGG's general ones. This genome's genes are matched to them by orthology.
Class: Metabolism > Metabolism of cofactors and vitamins

[Pimeloyl-ACP biosynthesis, BioC-BioH pathway, malonyl-ACP => pimeloyl-ACP (module M00572, complete in this genome)]
(1) Malonyl-[acyl-carrier protein] => Malonyl-[acp] methyl ester. S-Adenosyl-L-methionine + Malonyl-[acyl-carrier protein] <=> S-Adenosyl-L-homocysteine + Malonyl-[acp] methyl ester (R09543, EC 2.1.1.197). Catalysed by malonyl-CoA O-methyltransferase: NTHIC486_01156.
(2) Malonyl-[acp] methyl ester => 3-Ketoglutaryl-[acp] methyl ester. Malonyl-[acp] methyl ester + Malonyl-[acyl-carrier protein] <=> 3-Ketoglutaryl-[acp] methyl ester + CO2 + Acyl-carrier protein (R10115, EC 2.3.1.41). Catalysed by 3-oxoacyl-[acyl-carrier-protein] synthase I: fabB (NTHIC486_01172).
(3) 3-Ketoglutaryl-[acp] methyl ester => 3-Hydroxyglutaryl-[acp] methyl ester. 3-Ketoglutaryl-[acp] methyl ester + NADPH + H+ <=> 3-Hydroxyglutaryl-[acp] methyl ester + NADP+ (R10116, EC 1.1.1.100). Catalysed by 3-oxoacyl-[acyl-carrier protein] reductase: fabG (NTHIC486_00876).
(4) 3-Hydroxyglutaryl-[acp] methyl ester => Enoylglutaryl-[acp] methyl ester. 3-Hydroxyglutaryl-[acp] methyl ester <=> Enoylglutaryl-[acp] methyl ester + H2O (R10117, EC 4.2.1.59). Catalysed by 3-hydroxyacyl-[acyl-carrier-protein] dehydratase: fabZ (NTHIC486_01730).
(5) Enoylglutaryl-[acp] methyl ester => Glutaryl-[acp] methyl ester. Enoylglutaryl-[acp] methyl ester + NADPH + H+ <=> Glutaryl-[acp] methyl ester + NADP+ (R10118, EC 1.3.1.10). Catalysed by enoyl-[acyl-carrier protein] reductase I: fabI (NTHIC486_01060).
(6) Glutaryl-[acp] methyl ester => 3-Ketopimeloyl-[acp] methyl ester. Glutaryl-[acp] methyl ester + Malonyl-[acyl-carrier protein] <=> 3-Ketopimeloyl-[acp] methyl ester + CO2 + Acyl-carrier protein (R10119, EC 2.3.1.41). Catalysed by 3-oxoacyl-[acyl-carrier-protein] synthase I: fabB.
(7) 3-Ketopimeloyl-[acp] methyl ester => 3-Hydroxypimeloyl-[acp] methyl ester. 3-Ketopimeloyl-[acp] methyl ester + NADPH + H+ <=> 3-Hydroxypimeloyl-[acp] methyl ester + NADP+ (R10120, EC 1.1.1.100). Catalysed by 3-oxoacyl-[acyl-carrier protein] reductase: fabG.
(8) 3-Hydroxypimeloyl-[acp] methyl ester => Enoylpimeloyl-[acp] methyl ester. 3-Hydroxypimeloyl-[acp] methyl ester <=> Enoylpimeloyl-[acp] methyl ester + H2O (R10121, EC 4.2.1.59). Catalysed by 3-hydroxyacyl-[acyl-carrier-protein] dehydratase: fabZ.
(9) Enoylpimeloyl-[acp] methyl ester => Pimeloyl-[acyl-carrier protein] methyl ester. Enoylpimeloyl-[acp] methyl ester + NADPH + H+ <=> Pimeloyl-[acyl-carrier protein] methyl ester + NADP+ (R10122, EC 1.3.1.10). Catalysed by enoyl-[acyl-carrier protein] reductase I: fabI.
(10) Pimeloyl-[acyl-carrier protein] methyl ester => Pimeloyl-[acyl-carrier protein]. Pimeloyl-[acyl-carrier protein] methyl ester + H2O <=> Pimeloyl-[acyl-carrier protein] + Methanol (R09725, EC 3.1.1.85). Catalysed by pimeloyl-[acyl-carrier protein] methyl ester esterase: NTHIC486_01155.

[Biotin biosynthesis, pimeloyl-ACP/CoA => biotin (module M00123, complete in this genome)]
(1) Pimeloyl-[acyl-carrier protein] => 8-Amino-7-oxononanoate. Pimeloyl-[acyl-carrier protein] + L-Alanine <=> 8-Amino-7-oxononanoate + Acyl-carrier protein + CO2 (R10124, EC 2.3.1.47). Catalysed by 8-amino-7-oxononanoate synthase: bioF (NTHIC486_01154).
(2) New starting compound: Pimeloyl-CoA => 8-Amino-7-oxononanoate. Pimeloyl-CoA + L-Alanine <=> 8-Amino-7-oxononanoate + CoA + CO2 (R03210, EC 2.3.1.47). Catalysed by 8-amino-7-oxononanoate synthase: bioF.
(3) 8-Amino-7-oxononanoate => 7,8-Diaminononanoate. S-Adenosyl-L-methionine + 8-Amino-7-oxononanoate <=> S-Adenosyl-4-methylthio-2-oxobutanoate + 7,8-Diaminononanoate (R03231, EC 2.6.1.62). Catalysed by adenosylmethionine---8-amino-7-oxononanoate aminotransferase: bioA (NTHIC486_01153).
(4) 7,8-Diaminononanoate => Dethiobiotin. ATP + 7,8-Diaminononanoate + CO2 <=> ADP + Orthophosphate + Dethiobiotin (R03182, EC 6.3.3.3). Catalysed by dethiobiotin synthetase: bioD1_1 (NTHIC486_01157), bioD1_2 (NTHIC486_01263).
(5) Dethiobiotin => Biotin. Dethiobiotin + Sulfur donor + 2 S-Adenosyl-L-methionine + 2 e- + 2 H+ <=> Biotin + 2 L-Methionine + 2 5'-Deoxyadenosine (R01078, EC 2.8.1.6). Catalysed by biotin synthase: bioB (NTHIC486_01757).

[Further reactions]
8-Amino-7-(carboxyamino)nonanoate => Dethiobiotin. 8-Amino-7-(carboxyamino)nonanoate + ATP <=> Dethiobiotin + ADP + Orthophosphate (R12934, EC 6.3.3.3). Catalysed by dethiobiotin synthetase: bioD1_1, bioD1_2.
Biotin => Biotinyl-5'-AMP. ATP + Biotin <=> Diphosphate + Biotinyl-5'-AMP (R01074, EC 6.3.4.15). Catalysed by BirA family transcriptional regulator, biotin operon repressor / biotin---[acetyl-CoA-carboxylase] ligase: birA (NTHIC486_00772).
Biotinyl-5'-AMP => Holo-[carboxylase]. Biotinyl-5'-AMP + Apo-[carboxylase] <=> AMP + Holo-[carboxylase] (R05145, EC 6.3.4.15). Catalysed by BirA family transcriptional regulator, biotin operon repressor / biotin---[acetyl-CoA-carboxylase] ligase: birA.

[Modules complete in this genome]
Biotin biosynthesis, pimeloyl-ACP/CoA => biotin (M00123)
Pimeloyl-ACP biosynthesis, BioC-BioH pathway, malonyl-ACP => pimeloyl-ACP (M00572)
